Pyrimidine metabolism in Parabacteroides merdae ATCC 43184
Subsystem of . (ModelSEED/MicrobiomeNotebooks), a genome-scale metabolic model of Parabacteroides merdae ATCC 43184. It holds 43 reactions and 27 genes.
The model file names no subsystems; reactions are grouped by the subsystem or pathway that their identifiers have in BiGG, VMH, KEGG or MetaCyc, so a group may be only a fragment of its pathway.

1. ATP:CMP phosphotransferase, EC 2.7.4.14, 2.7.4.25
   ATP + CMP + H+ <-> ADP + CDP  (cytosol)
   Genes: JJMMAK_07575 or JJMMAK_18205

2. ATP:dCMP phosphotransferase, EC 2.7.4.14, 2.7.4.25
   ATP + H+ + dCMP <-> ADP + dCDP  (cytosol)
   Genes: JJMMAK_07575 or JJMMAK_18205

3. dCTP:cytidine 5'-phosphotransferase, EC 2.7.1.48
   dCTP + Cytidine <-> CMP + H+ + dCDP  (cytosol)
   Genes: JJMMAK_14340

4. dCTP:uridine 5'-phosphotransferase, EC 2.7.1.48
   Uridine + dCTP <-> H+ + UMP + dCDP  (cytosol)
   Genes: JJMMAK_14340

5. dATP:uridine 5'-phosphotransferase, EC 2.7.1.48
   dATP + Uridine <-> H+ + UMP + dADP  (cytosol)
   Genes: JJMMAK_14340

6. Uridine 5'-monophosphate phosphohydrolase, EC 3.1.3.5
   H2O + UMP -> Phosphate + Uridine  (cytosol)
   Genes: JJMMAK_12800

7. dTTP:uridine 5'-phosphotransferase, EC 2.7.1.48
   Uridine + TTP -> H+ + UMP + dTDP  (cytosol)
   Genes: JJMMAK_14340

8. dGTP:uridine 5'-phosphotransferase, EC 2.7.1.48
   dGTP + Uridine <-> H+ + UMP + dGDP  (cytosol)
   Genes: JJMMAK_14340

9. ATP:UMP phosphotransferase, EC 2.7.4.14, 2.7.4.22, 2.7.4.4
   ATP + H+ + UMP <-> ADP + UDP  (cytosol)
   Genes: JJMMAK_13615

10. dUTP:uridine 5'-phosphotransferase, EC 2.7.1.48
   Uridine + dUTP <-> H+ + UMP + dUDP  (cytosol)
   Genes: JJMMAK_14340

11. dUTP:cytidine 5'-phosphotransferase, EC 2.7.1.48
   dUTP + Cytidine <-> CMP + H+ + dUDP  (cytosol)
   Genes: JJMMAK_14340

12. dGTP:cytidine 5'-phosphotransferase, EC 2.7.1.48
   dGTP + Cytidine <-> CMP + H+ + dGDP  (cytosol)
   Genes: JJMMAK_14340

13. ATP:dTDP phosphotransferase, EC 2.7.4.6
   ATP + dTDP -> ADP + TTP  (cytosol)

14. dTTP:cytidine 5'-phosphotransferase, EC 2.7.1.48
   TTP + Cytidine -> CMP + H+ + dTDP  (cytosol)
   Genes: JJMMAK_14340

15. UTP:uridine 5'-phosphotransferase, EC 2.7.1.48
   UTP + Uridine -> UDP + H+ + UMP  (cytosol)
   Genes: JJMMAK_14340

16. dATP:cytidine 5'-phosphotransferase, EC 2.7.1.48
   dATP + Cytidine <-> CMP + H+ + dADP  (cytosol)
   Genes: JJMMAK_14340

17. 2'-Deoxycytidine 5'-monophosphate phosphohydrolase, EC 3.1.3.-, 3.1.3.5
   H2O + dCMP -> Phosphate + Deoxycytidine  (cytosol)
   Genes: JJMMAK_12800

18. Deoxycytidine aminohydrolase, EC 3.5.4.14, 3.5.4.5
   H2O + H+ + Deoxycytidine -> NH3 + Deoxyuridine  (cytosol)
   Genes: JJMMAK_09655

19. deoxyuridine:orthophosphate 2-deoxy-D-ribosyltransferase, EC 2.4.2.1, 2.4.2.23, 2.4.2.3
   Phosphate + Deoxyuridine <-> Uracil + deoxyribose-1-phosphate  (cytosol)
   Genes: JJMMAK_02850 or JJMMAK_09730

20. UMP:diphosphate phospho-alpha-D-ribosyltransferase, EC 2.4.2.9
   Uracil + PRPP -> PPi + H+ + UMP  (cytosol)
   Genes: JJMMAK_07825

21. dCMP aminohydrolase, EC 3.5.4.12
   H2O + H+ + dCMP -> NH3 + dUMP  (cytosol)
   Genes: JJMMAK_08730

22. 2'-Deoxyuridine 5'-monophosphate phosphohydrolase, EC 3.1.3.5
   H2O + dUMP -> Phosphate + Deoxyuridine  (cytosol)
   Genes: JJMMAK_12800

23. 5,10-Methylenetetrahydrofolate:dUMP C-methyltransferase, EC 2.1.1.45
   5-10-Methylenetetrahydrofolate + dUMP -> dTMP + Dihydrofolate  (cytosol)
   Genes: JJMMAK_18255

24. Thymidylate 5'-phosphohydrolase, EC 3.1.3.35, 3.1.3.5
   H2O + dTMP -> Phosphate + Thymidine  (cytosol)
   Genes: JJMMAK_12800

25. ATP:dTMP phosphotransferase, EC 2.7.4.12, 2.7.4.13, 2.7.4.9
   ATP + H+ + dTMP -> ADP + dTDP  (cytosol)

26. (S)-Dihydroorotate amidohydrolase, EC 3.5.2.3
   H2O + S-Dihydroorotate <-> H+ + N-Carbamoyl-L-aspartate  (cytosol)
   Genes: JJMMAK_07720

27. Cytidine-5'-monophosphate phosphohydrolase, EC 3.1.3.5, 3.1.3.91
   H2O + CMP -> Phosphate + Cytidine  (cytosol)
   Genes: JJMMAK_12800

28. Cytidine aminohydrolase, EC 3.5.4.5
   H2O + H+ + Cytidine -> NH3 + Uridine  (cytosol)
   Genes: JJMMAK_09655

29. hydrogen-carbonate:L-glutamine amido-ligase (ADP-forming, carbamate-phosphorylating), EC 6.3.5.5
   H2O + 2 ATP + L-Glutamine + H2CO3 -> 2 ADP + Phosphate + L-Glutamate + 2 H+ + Carbamoylphosphate  (cytosol)
   Genes: JJMMAK_07145 and (JJMMAK_07140 or JJMMAK_16945)

30. Carbamoyl-phosphate:L-aspartate carbamoyltransferase, EC 2.1.3.2
   L-Aspartate + Carbamoylphosphate -> Phosphate + H+ + N-Carbamoyl-L-aspartate  (cytosol)
   Genes: JJMMAK_07085 or JJMMAK_07090

31. (S)-dihydroorotate:NAD+ oxidoreductase, EC 1.3.1.14, 1.3.3.2
   NAD + S-Dihydroorotate <-> NADH + H+ + Orotate  (cytosol)
   Genes: JJMMAK_05565 or JJMMAK_05560

32. Orotidine-5'-phosphate:diphosphate phospho-alpha-D-ribosyl-transferase, EC 2.4.2.10
   PRPP + Orotate -> PPi + H+ + Orotidylic acid  (cytosol)
   Genes: JJMMAK_17990

33. orotidine-5'-phosphate carboxy-lyase (UMP-forming), EC 4.1.1.23
   H+ + Orotidylic acid -> CO2 + UMP  (cytosol)
   Genes: JJMMAK_09675

34. R09982
   (2Z)-3-aminoprop-2-enoate -> (2Z)-3-aminoprop-2-eneperoxoic acid  (cytosol)
   Genes: JJMMAK_12510

35. ATP:UDP phosphotransferase, EC 2.7.4.6
   ATP + UDP -> ADP + UTP  (cytosol)

36. Uridine triphosphate pyrophosphohydrolase, EC 3.6.1.19, 3.6.1.8
   H2O + UTP -> PPi + 2 H+ + UMP  (cytosol)
   Genes: JJMMAK_10465

37. UTP:L-glutamine amido-ligase (ADP-forming), EC 6.3.4.2
   H2O + ATP + L-Glutamine + UTP -> ADP + Phosphate + L-Glutamate + CTP + 2 H+  (cytosol)
   Genes: JJMMAK_01240

38. 2'-Deoxyuridine 5'-triphosphate:oxydized-thioredoxin 2'-oxidoreductase, EC 1.17.4.2
   CTP + trdrd -> H2O + dCTP + trdox  (cytosol)
   Genes: JJMMAK_16860

39. NADPH:oxidized-thioredoxin oxidoreductase, EC 1.6.4.5, 1.8.1.9
   NADPH + H+ + trdox <-> NADP + trdrd  (cytosol)
   Genes: JJMMAK_09925

40. 2'-Deoxyuridine 5'-triphosphate:oxydized-thioredoxin 2'-oxidoreductase, EC 1.17.4.2
   UTP + trdrd -> H2O + dUTP + trdox  (cytosol)
   Genes: JJMMAK_16860

41. dUTP nucleotidohydrolase, EC 3.6.1.19, 3.6.1.23
   H2O + dUTP -> PPi + 2 H+ + dUMP  (cytosol)
   Genes: JJMMAK_14285

42. CTP diphosphohydrolase (diphosphate-forming), EC 3.6.1.-, 3.6.1.65, 3.6.1.8
   H2O + CTP -> PPi + CMP + 2 H+  (cytosol)
   Genes: JJMMAK_10465

43. UTP:ammonia ligase(ADP-forming), EC 6.3.4.2
   ATP + NH3 + UTP -> ADP + Phosphate + CTP + 2 H+  (cytosol)
   Genes: JJMMAK_01240

Genes: JJMMAK_07575, JJMMAK_18205, JJMMAK_14340, JJMMAK_12800, JJMMAK_16860, JJMMAK_09675, JJMMAK_08730, JJMMAK_17990, JJMMAK_07720, JJMMAK_10465, JJMMAK_07825, JJMMAK_01240, JJMMAK_07085, JJMMAK_07090, JJMMAK_07145, JJMMAK_07140, JJMMAK_16945, JJMMAK_05565, JJMMAK_05560, JJMMAK_09655, JJMMAK_13615, JJMMAK_02850, JJMMAK_09730, JJMMAK_14285, JJMMAK_09925, JJMMAK_18255, JJMMAK_12510